Metabolic pathways - Syntrophothermus lipocalidus (part 5 of 5)
KEGG pathway slp01100
Organism: Syntrophothermus lipocalidus (Prokaryotes > Bacteria > Clostridia > Syntrophothermus)
Projected from a reference pathway through KEGG orthologs, so not all of it need apply to this organism.

[Further reactions]
  dUDP <=> dUMP. ATP + dUMP <=> ADP + dUDP (R02098, EC 2.7.4.9). Catalysed by dTMP kinase: Slip_0046.
  dUMP <=> dCMP. dCMP + H2O <=> dUMP + Ammonia (R01663, EC 3.5.4.12). Catalysed by dCMP deaminase: Slip_2292.
  dUTP <=> UTP. UTP + Formate <=> dUTP + CO2 + H2O (R11635, EC 1.1.98.6). Catalysed by ribonucleoside-triphosphate reductase (formate): Slip_0812.
  CTP <=> dCTP. CTP + Formate <=> dCTP + CO2 + H2O (R11636, EC 1.1.98.6). Catalysed by ribonucleoside-triphosphate reductase (formate): Slip_0812.
  L-Serine <=> 5,10-Methylenetetrahydromethanopterin. L-Serine + 5,6,7,8-Tetrahydromethanopterin <=> 5,10-Methylenetetrahydromethanopterin + Glycine + H2O (R09099, EC 2.1.2.1). Catalysed by glycine hydroxymethyltransferase: Slip_2293.
  Uroporphyrinogen I <=> Coproporphyrinogen I. Uroporphyrinogen I <=> Coproporphyrinogen I + 4 CO2 (R04972, EC 4.1.1.37). Catalysed by uroporphyrinogen decarboxylase: Slip_0318, Slip_1697.
  Protoporphyrin <=> Magnesium protoporphyrin. ATP + Protoporphyrin + Magnesium cation + H2O <=> ADP + Orthophosphate + Magnesium protoporphyrin + 2 H+ (R03877, EC 6.6.1.1). Catalysed by magnesium chelatase subunit D: Slip_1117, Slip_2058; magnesium chelatase subunit I: Slip_1118, Slip_2059, Slip_2093.
  Hydroxyproline <=> L-1-Pyrroline-3-hydroxy-5-carboxylate. Hydroxyproline + NAD+ <=> L-1-Pyrroline-3-hydroxy-5-carboxylate + NADH + H+ (R03291, EC 1.5.1.2). Catalysed by pyrroline-5-carboxylate reductase: Slip_0820.
  Hydroxyproline <=> L-1-Pyrroline-3-hydroxy-5-carboxylate. Hydroxyproline + NADP+ <=> L-1-Pyrroline-3-hydroxy-5-carboxylate + NADPH + H+ (R03293, EC 1.5.1.2). Catalysed by pyrroline-5-carboxylate reductase: Slip_0820.
  alpha-D-Ribose 1-phosphate <=> D-Ribose 5-phosphate (R01057, EC 5.4.2.2, 5.4.2.7). Catalysed by phosphopentomutase: Slip_0494; phosphomannomutase / phosphoglucomutase: Slip_0765.
  UMP <=> UTP. UTP + H2O <=> UMP + Diphosphate (R00662, EC 3.6.1.9, 3.6.1.-). Catalysed by nucleoside triphosphate diphosphatase: Slip_0111; nucleoside triphosphate pyrophosphatase: Slip_0686.
  UMP <=> Uridine. UMP + H2O <=> Uridine + Orthophosphate (R00963, EC 3.1.3.5). Catalysed by 5'/3'-nucleotidase: Slip_1208.
  UMP <=> Uracil. UMP + Diphosphate <=> Uracil + 5-Phospho-alpha-D-ribose 1-diphosphate (R00966, EC 2.4.2.9). Catalysed by pyrimidine operon attenuation protein / uracil phosphoribosyltransferase: Slip_0837.
  Thiamin diphosphate <=> Thiamin monophosphate. Thiamin diphosphate + H2O <=> Thiamin monophosphate + Orthophosphate (R00615, EC 3.6.1.-). Catalysed by ribosome biogenesis GTPase / thiamine phosphate phosphatase: Slip_0867.
  Thiamin diphosphate <=> Thiamin triphosphate. Thiamin diphosphate + ADP <=> Thiamin triphosphate + AMP (R11319, EC 2.7.4.3). Catalysed by adenylate kinase: Slip_2216.
  Inositol 1-phosphate <=> myo-Inositol. Inositol 1-phosphate + H2O <=> myo-Inositol + Orthophosphate (R01185, EC 3.1.3.25). Catalysed by myo-inositol-1(or 4)-monophosphatase: Slip_0279.
  L-Aspartate 4-semialdehyde <=> L-Homocysteine. Hydrogen sulfide + L-Aspartate 4-semialdehyde + 2 Reduced ferredoxin + 2 H+ <=> L-Homocysteine + H2O + 2 Oxidized ferredoxin (R12505, EC 2.8.1.16). Catalysed by L-aspartate semialdehyde sulfurtransferase: Slip_0735; L-aspartate semialdehyde sulfurtransferase ferredoxin: Slip_0736.
  meso-2,6-Diaminoheptanedioate <=> UDP-N-acetylmuramoyl-L-alanyl-gamma-D-glutamyl-meso-2,6-diaminopimelate. ATP + UDP-N-acetylmuramoyl-L-alanyl-D-glutamate + meso-2,6-Diaminoheptanedioate <=> ADP + Orthophosphate + UDP-N-acetylmuramoyl-L-alanyl-gamma-D-glutamyl-meso-2,6-diaminopimelate (R02788, EC 6.3.2.13). Catalysed by UDP-N-acetylmuramoyl-L-alanyl-D-glutamate--2,6-diaminopimelate ligase: Slip_0790.
  UDP-N-acetylmuramoyl-L-alanyl-gamma-D-glutamyl-meso-2,6-diaminopimelate <=> UDP-N-acetylmuramoyl-L-alanyl-D-glutamyl-6-carboxy-L-lysyl-D-alanyl-D-alanine. ATP + UDP-N-acetylmuramoyl-L-alanyl-gamma-D-glutamyl-meso-2,6-diaminopimelate + D-Alanyl-D-alanine <=> ADP + Orthophosphate + UDP-N-acetylmuramoyl-L-alanyl-D-glutamyl-6-carboxy-L-lysyl-D-alanyl-D-alanine (R04617, EC 6.3.2.10). Catalysed by UDP-N-acetylmuramoyl-tripeptide--D-alanyl-D-alanine ligase: Slip_0791.
  UDP-N-acetylmuramoyl-L-alanyl-D-glutamyl-6-carboxy-L-lysyl-D-alanyl-D-alanine <=> Undecaprenyl-diphospho-N-acetylmuramoyl-L-alanyl-D-glutamyl-meso-2,6-diaminopimeloyl-D-alanyl-D-alanine. UDP-N-acetylmuramoyl-L-alanyl-D-glutamyl-6-carboxy-L-lysyl-D-alanyl-D-alanine + di-trans,poly-cis-Undecaprenyl phosphate <=> UMP + Undecaprenyl-diphospho-N-acetylmuramoyl-L-alanyl-D-glutamyl-meso-2,6-diaminopimeloyl-D-alanyl-D-alanine (R05630, EC 2.7.8.13). Catalysed by phospho-N-acetylmuramoyl-pentapeptide-transferase: Slip_0792.
  Undecaprenyl-diphospho-N-acetylmuramoyl-L-alanyl-D-glutamyl-meso-2,6-diaminopimeloyl-D-alanyl-D-alanine <=> Undecaprenyl-diphospho-N-acetylmuramoyl-(N-acetylglucosamine)-L-alanyl-D-glutamyl-meso-2,6-diaminopimeloyl-D-alanyl-D-alanine. Undecaprenyl-diphospho-N-acetylmuramoyl-L-alanyl-D-glutamyl-meso-2,6-diaminopimeloyl-D-alanyl-D-alanine + UDP-N-acetyl-alpha-D-glucosamine <=> Undecaprenyl-diphospho-N-acetylmuramoyl-(N-acetylglucosamine)-L-alanyl-D-glutamyl-meso-2,6-diaminopimeloyl-D-alanyl-D-alanine + UDP (R05032, EC 2.4.1.227). Catalysed by UDP-N-acetylglucosamine--N-acetylmuramyl-(pentapeptide) pyrophosphoryl-undecaprenol N-acetylglucosamine transferase: Slip_0795.
  UDP-glucose <=> D-Glucose 1-phosphate. UDP-glucose + H2O <=> UMP + D-Glucose 1-phosphate (R00287, EC 3.6.1.9). Catalysed by nucleoside triphosphate diphosphatase: Slip_0111.
  Phenylacetyl-CoA <=> Phenylacetic acid. Phenylacetyl-CoA + H2O <=> Phenylacetic acid + CoA (R09840, EC 3.1.2.-). Catalysed by acyl-CoA thioesterase: Slip_1995.
  Nicotinate D-ribonucleotide <=> Deamino-NAD+. Deamino-NAD+ + H2O <=> AMP + Nicotinate D-ribonucleotide (R03004, EC 3.6.1.9). Catalysed by nucleoside triphosphate diphosphatase: Slip_0111.
  Nicotinate D-ribonucleotide <=> Nicotinate D-ribonucleoside. Nicotinate D-ribonucleotide + H2O <=> Nicotinate D-ribonucleoside + Orthophosphate (R03346, EC 3.1.3.5). Catalysed by 5'/3'-nucleotidase: Slip_1208.
  NAD+ <=> NADP+. ATP + NAD+ <=> ADP + NADP+ (R00104, EC 2.7.1.23). Catalysed by NAD+ kinase: Slip_0436, Slip_2078.
  NAD+ <=> Nicotinamide. NAD+ + Histone N6-acetyl-L-lysine + H2O <=> Nicotinamide + Histone-L-lysine + O-Acetyl-ADP-ribose + H+ (R10633, EC 2.3.1.286). Catalysed by NAD-dependent protein deacetylase/lipoamidase: Slip_0497.
  NAD+ <=> Nicotinamide. NAD+ + Protein N6-acetyl-L-lysine + H2O <=> Nicotinamide + Protein lysine + O-Acetyl-ADP-ribose + H+ (R10634, EC 2.3.1.286). Catalysed by NAD-dependent protein deacetylase/lipoamidase: Slip_0497.
  dGDP <=> dGTP. dGTP + Pyruvate <=> dGDP + Phosphoenolpyruvate (R01858, EC 2.7.1.40). Catalysed by pyruvate kinase: Slip_1701.
  dGDP <=> dGMP. ATP + dGMP <=> ADP + dGDP (R02090, EC 2.7.4.8). Catalysed by guanylate kinase: Slip_0720, Slip_0854.
  dCDP <=> dCMP. ATP + dCMP <=> ADP + dCDP (R01665, EC 2.7.4.25). Catalysed by CMP/dCMP kinase: Slip_1486.
  L-Alanine <=> D-Alanine (R00401, EC 5.1.1.1). Catalysed by alanine racemase: Slip_1784, Slip_2314.
  Formylmethanofuran <=> Formate. Formylmethanofuran + H2O <=> Formate + Methanofuran (R08060, EC 1.2.7.12). Catalysed by formylmethanofuran dehydrogenase subunit E: Slip_0379.
  Formate <=> CO2. Formate + NAD+ <=> H+ + CO2 + NADH (R00519, EC 1.17.1.9). Catalysed by formate dehydrogenase major subunit: Slip_1434; formate dehydrogenase iron-sulfur subunit: Slip_1433; formate dehydrogenase subunit gamma: Slip_1432, Slip_1532.
  Indole <=> L-Tryptophan. L-Serine + Indole <=> L-Tryptophan + H2O (R00674, EC 4.2.1.20). Catalysed by tryptophan synthase alpha chain: Slip_1749; tryptophan synthase beta chain: Slip_1750; tryptophan synthase beta chain: Slip_0534.
  O-Phospho-L-serine <=> L-Cysteine. O-Phospho-L-serine + Hydrogen sulfide <=> L-Cysteine + Orthophosphate (R07274, EC 2.5.1.47). Catalysed by cysteine synthase: Slip_0245, Slip_1683.
  Thymine <=> Thymidine. Thymidine + Orthophosphate <=> Thymine + 2-Deoxy-D-ribose 1-phosphate (R01570, EC 2.4.2.2). Catalysed by pyrimidine-nucleoside phosphorylase: Slip_0495.
  dTTP <=> dTMP. dTTP + H2O <=> dTMP + Diphosphate (R11323, EC 3.6.1.9, 3.6.1.-). Catalysed by nucleoside triphosphate diphosphatase: Slip_0111; nucleoside triphosphate pyrophosphatase: Slip_0686.
  Thymidine <=> dTMP. dTMP + H2O <=> Thymidine + Orthophosphate (R01569, EC 3.1.3.5). Catalysed by 5'/3'-nucleotidase: Slip_1208.
  Biotin <=> Biotinyl-5'-AMP. ATP + Biotin <=> Diphosphate + Biotinyl-5'-AMP (R01074, EC 6.3.4.15). Catalysed by BirA family transcriptional regulator, biotin operon repressor / biotin---[acetyl-CoA-carboxylase] ligase: Slip_1287.
  Biotinyl-5'-AMP <=> Holo-[carboxylase]. Biotinyl-5'-AMP + Apo-[carboxylase] <=> AMP + Holo-[carboxylase] (R05145, EC 6.3.4.15). Catalysed by BirA family transcriptional regulator, biotin operon repressor / biotin---[acetyl-CoA-carboxylase] ligase: Slip_1287.
  S-Adenosyl-L-homocysteine <=> S-Inosyl-L-homocysteine. S-Adenosyl-L-homocysteine + H2O <=> S-Inosyl-L-homocysteine + Ammonia (R00193, EC 3.5.4.28). Catalysed by 5-methylthioadenosine/S-adenosylhomocysteine deaminase: Slip_1281.
  Reduced FMN <=> Prenylated FMNH2. Dimethylallyl phosphate + Reduced FMN <=> Prenylated FMNH2 + Orthophosphate (R11225, EC 2.5.1.129). Catalysed by flavin prenyltransferase: Slip_1438.
  Molybdoenzyme molybdenum cofactor <=> Guanylyl molybdenum cofactor. Molybdoenzyme molybdenum cofactor + GTP <=> Guanylyl molybdenum cofactor + Diphosphate (R11581, EC 2.7.7.77). Catalysed by molybdenum cofactor guanylyltransferase: Slip_1482.
  Propanoate <=> Propanoyl phosphate. ATP + Propanoate <=> ADP + Propanoyl phosphate (R01353, EC 2.7.2.1). Catalysed by acetate kinase: Slip_0903.
  D-Tagatose 6-phosphate <=> D-Tagatose 1,6-bisphosphate. D-Tagatose 6-phosphate + ATP <=> D-Tagatose 1,6-bisphosphate + ADP (R03236, EC 2.7.1.11). Catalysed by 6-phosphofructokinase 1: Slip_1702; ATP-dependent phosphofructokinase / diphosphate-dependent phosphofructokinase: Slip_1114.
  D-Tagatose 6-phosphate <=> D-Tagatose 1,6-bisphosphate. CTP + D-Tagatose 6-phosphate <=> CDP + D-Tagatose 1,6-bisphosphate (R03237, EC 2.7.1.11). Catalysed by 6-phosphofructokinase 1: Slip_1702.
  D-Tagatose 6-phosphate <=> D-Tagatose 1,6-bisphosphate. UTP + D-Tagatose 6-phosphate <=> UDP + D-Tagatose 1,6-bisphosphate (R03238, EC 2.7.1.11). Catalysed by 6-phosphofructokinase 1: Slip_1702.
  D-Tagatose 6-phosphate <=> D-Tagatose 1,6-bisphosphate. ITP + D-Tagatose 6-phosphate <=> IDP + D-Tagatose 1,6-bisphosphate (R03239, EC 2.7.1.11). Catalysed by 6-phosphofructokinase 1: Slip_1702.
  myo-Inositol 4-phosphate <=> myo-Inositol. myo-Inositol 4-phosphate + H2O <=> myo-Inositol + Orthophosphate (R01186, EC 3.1.3.25). Catalysed by myo-inositol-1(or 4)-monophosphatase: Slip_0279.
  Putrescine <=> 4-Aminobutyraldehyde. Putrescine + 2-Oxoglutarate <=> 4-Aminobutyraldehyde + L-Glutamate (R01155, EC 2.6.1.82). Catalysed by putrescine aminotransferase: Slip_1325.
  3'-Phosphoadenylyl sulfate <=> Adenylyl sulfate. 3'-Phosphoadenylyl sulfate + H2O <=> Adenylyl sulfate + Orthophosphate (R00508, EC 3.1.3.7). Catalysed by bifunctional oligoribonuclease and PAP phosphatase NrnA: Slip_1005.
  sn-Glycerol 3-phosphate <=> Glycerone phosphate. sn-Glycerol 3-phosphate + NAD+ <=> Glycerone phosphate + NADH + H+ (R00842, EC 1.1.1.94). Catalysed by glycerol-3-phosphate dehydrogenase (NAD(P)+): Slip_1471.
  sn-Glycerol 3-phosphate <=> Glycerone phosphate. sn-Glycerol 3-phosphate + NADP+ <=> Glycerone phosphate + NADPH + H+ (R00844, EC 1.1.1.94). Catalysed by glycerol-3-phosphate dehydrogenase (NAD(P)+): Slip_1471.
  sn-Glycerol 3-phosphate <=> 1-Acyl-sn-glycerol 3-phosphate. Acyl phosphate + sn-Glycerol 3-phosphate <=> 1-Acyl-sn-glycerol 3-phosphate + Orthophosphate (R12241, EC 2.3.1.275). Catalysed by acyl phosphate:glycerol-3-phosphate acyltransferase: Slip_1472.
  1,2-Diacyl-sn-glycerol <=> Phosphatidate. ATP + 1,2-Diacyl-sn-glycerol <=> ADP + Phosphatidate (R02240, EC 2.7.1.107). Catalysed by diacylglycerol kinase (ATP): Slip_1637.
  1,2-Diacyl-sn-glycerol <=> 3-D-Glucosyl-1,2-diacylglycerol. UDP-glucose + 1,2-Diacyl-sn-glycerol <=> UDP + 3-D-Glucosyl-1,2-diacylglycerol (R02689, EC 2.4.1.315). Catalysed by processive 1,2-diacylglycerol beta-glucosyltransferase: Slip_0547.
  3-D-Glucosyl-1,2-diacylglycerol <=> Diglucosyldiacylglycerol. 3-D-Glucosyl-1,2-diacylglycerol + UDP-glucose <=> Diglucosyldiacylglycerol + UDP (R04377, EC 2.4.1.315). Catalysed by processive 1,2-diacylglycerol beta-glucosyltransferase: Slip_0547.
  1,2-Diacyl-sn-glycerol <=> 1,2-Diacyl-3-alpha-D-glucosyl-sn-glycerol. UDP-glucose + 1,2-Diacyl-sn-glycerol <=> UDP + 1,2-Diacyl-3-alpha-D-glucosyl-sn-glycerol (R10850, EC 2.4.1.337). Catalysed by 1,2-diacylglycerol 3-alpha-glucosyltransferase: Slip_0834.
  CDP-diacylglycerol <=> Phosphatidylglycerophosphate. CDP-diacylglycerol + sn-Glycerol 3-phosphate <=> CMP + Phosphatidylglycerophosphate (R01801, EC 2.7.8.5). Catalysed by CDP-diacylglycerol---glycerol-3-phosphate 3-phosphatidyltransferase: Slip_1043.
  Phosphatidylglycerophosphate <=> Phosphatidylglycerol. Phosphatidylglycerophosphate + H2O <=> Phosphatidylglycerol + Orthophosphate (R02029, EC 3.1.3.27). Catalysed by phosphatidylglycerophosphatase: Slip_0394.
  D-Glucose 6-phosphate <=> D-Glucose. ATP + D-Glucose <=> ADP + D-Glucose 6-phosphate (R00299, EC 2.7.1.2). Catalysed by glucokinase: Slip_1859.
  D-Glucose 6-phosphate <=> D-Fructose 6-phosphate (R00771, EC 5.3.1.9). Catalysed by glucose/mannose-6-phosphate isomerase: Slip_1858.
  L-Fuculose 1-phosphate <=> Glycerone phosphate. L-Fuculose 1-phosphate <=> Glycerone phosphate + (S)-Lactaldehyde (R02262, EC 4.1.2.17). Catalysed by L-fuculose-phosphate aldolase: Slip_1282.
  L-Asparagine <=> L-Aspartate. ATP + L-Aspartate + L-Glutamine + H2O <=> AMP + Diphosphate + L-Asparagine + L-Glutamate (R00578, EC 6.3.5.4). Catalysed by asparagine synthase (glutamine-hydrolysing): Slip_1573.
  ITP <=> IMP. ITP + H2O <=> IMP + Diphosphate (R00720, EC 3.6.1.66). Catalysed by XTP/dITP diphosphohydrolase: Slip_2049; nucleoside triphosphate diphosphatase: Slip_0111.
  ITP <=> IDP. ATP + IDP <=> ADP + ITP (R00722, EC 2.7.4.6). Catalysed by nucleoside-diphosphate kinase: Slip_0129.
  D-Sorbitol <=> D-Fructose. D-Sorbitol + NAD+ <=> D-Fructose + NADH + H+ (R00875, EC 1.1.1.14). Catalysed by L-iditol 2-dehydrogenase: Slip_0783.
  ADP-ribose <=> D-Ribose 5-phosphate. ADP-ribose + H2O <=> AMP + D-Ribose 5-phosphate (R01054, EC 3.6.1.13, 3.6.1.-). Catalysed by ADP-ribose diphosphatase: Slip_0450.
  2-Oxosuccinamate <=> Oxaloacetate. 2-Oxosuccinamate + H2O <=> Oxaloacetate + Ammonia (R00348, EC 3.5.1.3). Catalysed by omega-amidase: Slip_1765.
  Cob(I)alamin <=> Cobamide coenzyme. ATP + Cob(I)alamin <=> Triphosphate + Cobamide coenzyme (R01492, EC 2.5.1.17). Catalysed by cob(I)alamin adenosyltransferase: Slip_0757, Slip_1463.
  Deoxycytidine <=> dCMP. dCMP + H2O <=> Deoxycytidine + Orthophosphate (R01664, EC 3.1.3.5). Catalysed by 5'/3'-nucleotidase: Slip_1208.
  (R)-S-Lactoylglutathione <=> (R)-Lactate. (R)-S-Lactoylglutathione + H2O <=> Glutathione + (R)-Lactate (R01736, EC 3.1.2.6). Catalysed by hydroxyacylglutathione hydrolase: Slip_0678, Slip_0770.
  Nicotinamide-beta-riboside <=> Nicotinamide D-ribonucleotide. Nicotinamide D-ribonucleotide + H2O <=> Nicotinamide-beta-riboside + Orthophosphate (R02323, EC 3.1.3.5). Catalysed by 5'/3'-nucleotidase: Slip_1208.
  Nicotinamide D-ribonucleotide <=> NAD+. NAD+ + H2O <=> AMP + Nicotinamide D-ribonucleotide (R00103, EC 3.6.1.9). Catalysed by nucleoside triphosphate diphosphatase: Slip_0111.
  Nicotinamide D-ribonucleotide <=> NAD+. ATP + Nicotinamide D-ribonucleotide <=> Diphosphate + NAD+ (R00137, EC 2.7.7.18). Catalysed by nicotinate-nucleotide adenylyltransferase: Slip_1681.
  Deoxycytidine <=> Deoxyuridine. Deoxycytidine + H2O <=> Deoxyuridine + Ammonia (R02485, EC 3.5.4.5). Catalysed by cytidine deaminase: Slip_1636.
  Deoxyuridine <=> dUMP. dUMP + H2O <=> Deoxyuridine + Orthophosphate (R02102, EC 3.1.3.5). Catalysed by 5'/3'-nucleotidase: Slip_1208.
  Deoxyuridine <=> Uracil. Deoxyuridine + Orthophosphate <=> Uracil + 2-Deoxy-D-ribose 1-phosphate (R02484, EC 2.4.2.2). Catalysed by pyrimidine-nucleoside phosphorylase: Slip_0495.
  beta-D-Fructose 6-phosphate <=> alpha-D-Glucose 6-phosphate. alpha-D-Glucose 6-phosphate <=> beta-D-Fructose 6-phosphate (R02740, EC 5.3.1.9). Catalysed by glucose/mannose-6-phosphate isomerase: Slip_1858.
  2-Deoxy-D-ribose 1-phosphate <=> 2-Deoxy-D-ribose 5-phosphate (R02749, EC 5.4.2.7). Catalysed by phosphopentomutase: Slip_0494.
  2-Deoxy-D-ribose 5-phosphate <=> D-Glyceraldehyde 3-phosphate. 2-Deoxy-D-ribose 5-phosphate <=> D-Glyceraldehyde 3-phosphate + Acetaldehyde (R01066, EC 4.1.2.4). Catalysed by deoxyribose-phosphate aldolase: Slip_1634.
  3-Oxoacyl-[acyl-carrier protein] <=> (3R)-3-Hydroxyacyl-[acyl-carrier protein]. (3R)-3-Hydroxyacyl-[acyl-carrier protein] + NADP+ <=> 3-Oxoacyl-[acyl-carrier protein] + NADPH + H+ (R02767, EC 1.1.1.100). Catalysed by 3-oxoacyl-[acyl-carrier protein] reductase: Slip_0484, Slip_1447.
  (3R)-3-Hydroxyacyl-[acyl-carrier protein] <=> trans-2,3-Dehydroacyl-[acyl-carrier protein]. (3R)-3-Hydroxyacyl-[acyl-carrier protein] <=> trans-2,3-Dehydroacyl-[acyl-carrier protein] + H2O (R10208, EC 4.2.1.59). Catalysed by 3-hydroxyacyl-[acyl-carrier-protein] dehydratase: Slip_1444.
  UDP-N-acetylmuramoyl-L-alanine <=> UDP-N-acetylmuramoyl-L-alanyl-D-glutamate. ATP + UDP-N-acetylmuramoyl-L-alanine + D-Glutamate <=> ADP + Orthophosphate + UDP-N-acetylmuramoyl-L-alanyl-D-glutamate (R02783, EC 6.3.2.9). Catalysed by UDP-N-acetylmuramoylalanine--D-glutamate ligase: Slip_0793.
  UDP-N-acetylmuramoyl-L-alanyl-gamma-D-glutamyl-L-lysine <=> UDPMurNAc(oyl-L-Ala-D-gamma-Glu-L-Lys-D-Ala-D-Ala). ATP + UDP-N-acetylmuramoyl-L-alanyl-gamma-D-glutamyl-L-lysine + D-Alanyl-D-alanine <=> ADP + Orthophosphate + UDPMurNAc(oyl-L-Ala-D-gamma-Glu-L-Lys-D-Ala-D-Ala) (R04573, EC 6.3.2.10). Catalysed by UDP-N-acetylmuramoyl-tripeptide--D-alanyl-D-alanine ligase: Slip_0791.
  UDPMurNAc(oyl-L-Ala-D-gamma-Glu-L-Lys-D-Ala-D-Ala) <=> MurAc(oyl-L-Ala-D-gamma-Glu-L-Lys-D-Ala-D-Ala)-diphospho-undecaprenol. UDPMurNAc(oyl-L-Ala-D-gamma-Glu-L-Lys-D-Ala-D-Ala) + di-trans,poly-cis-Undecaprenyl phosphate <=> UMP + MurAc(oyl-L-Ala-D-gamma-Glu-L-Lys-D-Ala-D-Ala)-diphospho-undecaprenol (R05629, EC 2.7.8.13). Catalysed by phospho-N-acetylmuramoyl-pentapeptide-transferase: Slip_0792.
  MurAc(oyl-L-Ala-D-gamma-Glu-L-Lys-D-Ala-D-Ala)-diphospho-undecaprenol <=> Undecaprenyl-diphospho-N-acetylmuramoyl-(N-acetylglucosamine)-L-alanyl-gamma-D-glutamyl-L-lysyl-D-alanyl-D-alanine. MurAc(oyl-L-Ala-D-gamma-Glu-L-Lys-D-Ala-D-Ala)-diphospho-undecaprenol + UDP-N-acetyl-alpha-D-glucosamine <=> Undecaprenyl-diphospho-N-acetylmuramoyl-(N-acetylglucosamine)-L-alanyl-gamma-D-glutamyl-L-lysyl-D-alanyl-D-alanine + UDP (R05662, EC 2.4.1.227). Catalysed by UDP-N-acetylglucosamine--N-acetylmuramyl-(pentapeptide) pyrophosphoryl-undecaprenol N-acetylglucosamine transferase: Slip_0795.
  XTP <=> Xanthosine 5'-phosphate. XTP + H2O <=> Xanthosine 5'-phosphate + Diphosphate (R02720, EC 3.6.1.66). Catalysed by XTP/dITP diphosphohydrolase: Slip_2049.
  Pantetheine <=> Pantetheine 4'-phosphate. ATP + Pantetheine <=> ADP + Pantetheine 4'-phosphate (R02971, EC 2.7.1.33). Catalysed by type III pantothenate kinase: Slip_0144.
  Vinylacetyl-CoA <=> Crotonoyl-CoA (R03031, EC 5.3.3.3). Catalysed by 4-hydroxybutyryl-CoA dehydratase / vinylacetyl-CoA-Delta-isomerase: Slip_0662.
  UDP-N-acetylmuramoyl-L-alanine <=> UDP-N-acetylmuramate. ATP + UDP-N-acetylmuramate + L-Alanine <=> ADP + Orthophosphate + UDP-N-acetylmuramoyl-L-alanine (R03193, EC 6.3.2.8). Catalysed by UDP-N-acetylmuramate--alanine ligase: Slip_0796.
  2',3'-Cyclic AMP <=> 3'-AMP. 2',3'-Cyclic AMP + H2O <=> 3'-AMP (R03537, EC 3.1.4.16). Catalysed by 2',3'-cyclic-nucleotide 2'-phosphodiesterase: Slip_1052.
  3'-AMP <=> Adenosine. 3'-AMP + H2O <=> Adenosine + Orthophosphate (R01562, EC 3.1.3.6). Catalysed by 5'/3'-nucleotidase: Slip_1208.
  2',3'-Cyclic UMP <=> 3'-UMP. 2',3'-Cyclic UMP + H2O <=> 3'-UMP (R03538, EC 3.1.4.16). Catalysed by 2',3'-cyclic-nucleotide 2'-phosphodiesterase: Slip_1052.
  3'-UMP <=> Uridine. 3'-UMP + H2O <=> Uridine + Orthophosphate (R01877, EC 3.1.3.6). Catalysed by 5'/3'-nucleotidase: Slip_1208.
  Carbamate <=> Carbamoyl phosphate. ATP + Carbamate <=> ADP + Carbamoyl phosphate (R01395, EC 6.3.5.5). Catalysed by carbamoyl-phosphate synthase large subunit: Slip_0173, Slip_1313, Slip_1577; carbamoyl-phosphate synthase small subunit: Slip_1561.
  D-Allose 6-phosphate <=> D-Allulose 6-phosphate (R09030, EC 5.3.1.6). Catalysed by ribose 5-phosphate isomerase B: Slip_2294.
  Hydrogen selenide <=> Selenophosphoric acid. ATP + Hydrogen selenide + H2O <=> AMP + Selenophosphoric acid + Orthophosphate (R03595, EC 2.7.9.3). Catalysed by selenide, water dikinase: Slip_2353.
  Selenophosphoric acid <=> L-Selenocysteinyl-tRNA(Sec). L-Seryl-tRNA(Sec) + Selenophosphoric acid <=> L-Selenocysteinyl-tRNA(Sec) + Orthophosphate (R08219, EC 2.9.1.1). Catalysed by L-seryl-tRNA(Ser) seleniumtransferase: Slip_2367.
  Glutaminyl-tRNA <=> L-Glutamine. ATP + L-Glutamine + tRNA(Gln) <=> AMP + Diphosphate + Glutaminyl-tRNA (R03652, EC 6.1.1.18). Catalysed by glutaminyl-tRNA synthetase: Slip_2326.
  Glutaminyl-tRNA <=> L-Glutamyl-tRNA(Gln). Glutaminyl-tRNA + L-Glutamate + Orthophosphate + ADP <=> L-Glutamyl-tRNA(Gln) + L-Glutamine + ATP + H2O (R03905, EC 6.3.5.7). Catalysed by aspartyl-tRNA(Asn)/glutamyl-tRNA(Gln) amidotransferase subunit A: Slip_0506; aspartyl-tRNA(Asn)/glutamyl-tRNA(Gln) amidotransferase subunit B: Slip_0507; aspartyl-tRNA(Asn)/glutamyl-tRNA(Gln) amidotransferase subunit C: Slip_0505.
  L-Glutamyl-tRNA(Gln) <=> L-Glutamate. ATP + L-Glutamate + tRNA(Gln) <=> AMP + Diphosphate + L-Glutamyl-tRNA(Gln) (R03651, EC 6.1.1.24). Catalysed by nondiscriminating glutamyl-tRNA synthetase: Slip_2261.
  2',3'-Cyclic CMP <=> 3'-CMP. 2',3'-Cyclic CMP + H2O <=> 3'-CMP (R03929, EC 3.1.4.16). Catalysed by 2',3'-cyclic-nucleotide 2'-phosphodiesterase: Slip_1052.
  3'-CMP <=> Cytidine. 3'-CMP + H2O <=> Cytidine + Orthophosphate (R02370, EC 3.1.3.6). Catalysed by 5'/3'-nucleotidase: Slip_1208.
  2-Hydroxyglutarate <=> 2-Hydroxyglutaryl-CoA. Acetyl-CoA + 2-Hydroxyglutarate <=> Acetate + 2-Hydroxyglutaryl-CoA (R04000, EC 2.8.3.12). Catalysed by glutaconate CoA-transferase, subunit A: Slip_0098, Slip_0287, Slip_1193, Slip_1196, Slip_1240, Slip_1983, Slip_1984; glutaconate CoA-transferase, subunit B: Slip_0099, Slip_0288, Slip_1192, Slip_1195, Slip_1239, Slip_1982.
  2-Methylbut-2-enoyl-CoA <=> (S)-2-Methylbutanoyl-CoA. (S)-2-Methylbutanoyl-CoA + Acceptor <=> 2-Methylbut-2-enoyl-CoA + Reduced acceptor (R03172, EC 1.3.8.7). Catalysed by acyl-CoA dehydrogenase: Slip_0501, Slip_1241, Slip_1986, Slip_2083.
  Selenohomocysteine <=> L-Selenomethionine. Selenohomocysteine + 5-Methyltetrahydropteroyltri-L-glutamate <=> L-Selenomethionine + Tetrahydropteroyltri-L-glutamate (R09365, EC 2.1.1.13). Catalysed by 5-methyltetrahydrofolate--homocysteine methyltransferase: Slip_0734.
  L-Selenomethionine <=> Selenomethionyl-tRNA(Met). ATP + L-Selenomethionine + tRNA(Met) <=> AMP + Diphosphate + Selenomethionyl-tRNA(Met) (R04773, EC 6.1.1.10). Catalysed by methionyl-tRNA synthetase: Slip_0054.
  2',3'-Cyclic GMP <=> Guanosine 3'-phosphate. 2',3'-Cyclic GMP + H2O <=> Guanosine 3'-phosphate (R05135, EC 3.1.4.16). Catalysed by 2',3'-cyclic-nucleotide 2'-phosphodiesterase: Slip_1052.
  Guanosine 3'-phosphate <=> Guanosine. Guanosine 3'-phosphate + H2O <=> Guanosine + Orthophosphate (R02148, EC 3.1.3.6). Catalysed by 5'/3'-nucleotidase: Slip_1208.
  Cobalt-precorrin 3 <=> Cobalt-precorrin 4. Cobalt-precorrin 3 + S-Adenosyl-L-methionine <=> Cobalt-precorrin 4 + S-Adenosyl-L-homocysteine (R05809, EC 2.1.1.131). Catalysed by precorrin-3B C17-methyltransferase / cobalt-factor III methyltransferase: Slip_0921.
  (S)-2-Aminobutanoate <=> 2-Oxobutanoate. (S)-2-Aminobutanoate + 2-Oxoglutarate <=> 2-Oxobutanoate + L-Glutamate (R10991, EC 2.6.1.42). Catalysed by branched-chain amino acid aminotransferase: Slip_2164.
  Acyl-[acyl-carrier protein] <=> Acyl phosphate. Acyl-[acyl-carrier protein] + Orthophosphate <=> Acyl phosphate + Acyl-carrier protein (R12240, EC 2.3.1.274). Catalysed by phosphate acyltransferase: Slip_1290.
  Acyl-[acyl-carrier protein] + Malonyl-[acyl-carrier protein] <=> 3-Oxoacyl-[acyl-carrier protein] + CO2 + Acyl-carrier protein (R02768, EC 2.3.1.179). Catalysed by 3-oxoacyl-[acyl-carrier-protein] synthase II: Slip_1445.

[Other genes on the map]
  Slip_2288: ATP synthase F0, A subunit [K02108]
  Slip_2286: ATP synthase F0, B subunit [K02109]
  Slip_2287: ATP synthase F0, C subunit [K02110]
  Slip_2284: ATP synthase F1, alpha subunit [K02111; EC 7.1.2.2, 7.2.2.1]
  Slip_2282: ATP synthase F1, beta subunit [K02112; EC 7.1.2.2, 7.2.2.1]
  Slip_2285: ATP synthase F1, delta subunit [K02113]
  Slip_2281: ATP synthase F1, epsilon subunit [K02114]
  Slip_2283: ATP synthase F1, gamma subunit [K02115]
  Slip_0721: penicillin-binding protein, 1A family [K05366; EC 2.4.99.28, 3.4.16.4]
  Slip_1100: penicillin-binding protein, 1A family [K05366; EC 2.4.99.28, 3.4.16.4]
  Slip_0693: penicillin-binding protein 2 [K05515; EC 3.4.16.4]
  Slip_0524: Serine-type D-Ala-D-Ala carboxypeptidase [K07258; EC 3.4.16.4]
  Slip_1012: Serine-type D-Ala-D-Ala carboxypeptidase [K07258; EC 3.4.16.4]
  Slip_1396: Serine-type D-Ala-D-Ala carboxypeptidase [K07258; EC 3.4.16.4]
  Slip_0789: stage V sporulation protein D [K08384]
  Slip_0679: Zn-dependent hydrolase including glyoxylase-like protein [K20257; EC 3.1.2.32]
  Slip_1372: penicillin-binding protein, 1A family [K21464; EC 2.4.99.28, 3.4.16.4]

[Modules complete in this genome]
  Lysine biosynthesis, DAP aminotransferase pathway, aspartate => lysine (M00527)
  Valine/isoleucine biosynthesis, pyruvate => valine / 2-oxobutanoate => isoleucine (M00019)
  Cysteine biosynthesis, serine => cysteine (M00021)
  Shikimate pathway, phosphoenolpyruvate + erythrose-4P => chorismate (M00022)
  Tryptophan biosynthesis, chorismate => tryptophan (M00023)
  C10-C20 isoprenoid biosynthesis, bacteria (M00364)
  Histidine biosynthesis, PRPP => histidine (M00026)
  Ornithine biosynthesis, glutamate => ornithine (M00028)
  Adenine ribonucleotide biosynthesis, IMP => ADP,ATP (M00049)
  Guanine ribonucleotide biosynthesis, IMP => GDP,GTP (M00050)
  Pyrimidine ribonucleotide biosynthesis, UMP => UDP/UTP,CDP/CTP (M00052)
  beta-Oxidation, acyl-CoA synthesis (M00086)
  C1-unit interconversion, prokaryotes (M00140)
  Glycolysis, core module involving three-carbon compounds (M00002)
  PRPP biosynthesis, ribose-5P => PRPP (M00005)
  Glycolysis (Embden-Meyerhof pathway), glucose => pyruvate (M00001)
  NAD biosynthesis, aspartate => quinolinate => NAD (M00115)
  Pantothenate biosynthesis, valine/L-aspartate => pantothenate (M00119)
  Pentose phosphate pathway, non-oxidative phase, fructose-6P => ribose-5P (M00007)
  Proline biosynthesis, glutamate => proline (M00015)
  Coenzyme A biosynthesis, pantothenate => CoA (M00120)
  C5 isoprenoid biosynthesis, non-mevalonate pathway (M00096)
  F-type ATPase, prokaryotes and chloroplasts (M00157)
  Phosphate acetyltransferase-acetate kinase pathway, acetyl-CoA => acetate (M00579)
  Leucine biosynthesis, 2-oxoisovalerate => 2-oxoisocaproate (M00432)
  Fatty acid biosynthesis, elongation (M00083)
  Phosphatidylethanolamine (PE) biosynthesis, PA => PS => PE (M00093)
  Nitrogen fixation, nitrogen => ammonia (M00175)
  Arginine biosynthesis, ornithine => arginine (M00844)
  Heme biosynthesis, archaea, siroheme => heme (M00847)
  UDP-L-FucNAc biosynthesis, UDP-GlcNAc => UDP-L-FucNAc (M00923)
  UDP-GlcNAc biosynthesis, prokaryotes, Fru-6P => UDP-GlcNAc (M00909)
  Pyridoxal phosphate biosynthesis, R5P + glyceraldehyde-3P + glutamine => pyridoxal-P (M00916)
  Thiamine salvage pathway, HMP/HET => TMP (M00899)
  UDP-MurNAc biosynthesis, Fru-6P => UDP-MurNAc (M00995)
  GDP-Man biosynthesis, Fru-6P => GDP-Man (M01000)
